A KEGG organism pathway
Organism: Oryzias melastigma (Indian medaka) (Eukaryotes > Animals > Fishes > other Teleostei) (part 8 of 13)
Projected from a reference pathway through KEGG orthologs, so not all of it need apply to this organism.

Further reactions:
* (9Z,12Z,15Z)-Octadecatrienoic acid <=> Phosphatidylcholine. Phosphatidylcholine + H2O <=> 1-Acyl-sn-glycero-3-phosphocholine + (9Z,12Z,15Z)-Octadecatrienoic acid (R07859, EC 3.1.1.4). Catalysed by secretory phospholipase A2: pla2g10 (112146623), 112148339, pla2g1b (112148563), proca1 (112150023), pla2g12a (112157025), 112157548, pla2g12b (112161997), 112163319; phospholipase B1, membrane-associated: plb1 (112147510), si:dkey-177p2.18 (112157688); cytosolic phospholipase A2: pla2g4ab (112150852); calcium-independent phospholipase A2: pla2g6 (112137092); HRAS-like suppressor 3: 112138179, 112153756, plaat1l (112156836).
* Phosphatidylcholine <=> Phosphatidate. Phosphatidylcholine + H2O <=> Phosphatidate + Choline (R01310, EC 3.1.4.4). Catalysed by phospholipase D1/2: pld2 (112142405), pld1a (112146779), pld1b (112152484); phospholipase D3/4: pld3 (112149749), pld7 (112153392), 112155454.
* Phosphatidylcholine <=> Phosphatidylserine. Phosphatidylcholine + L-Serine <=> Phosphatidylserine + Choline (R07377). Catalysed by phosphatidylserine synthase 1: ptdss1a (112143996), ptdss1b (112160160).
* (9Z,12Z,15Z)-Octadecatrienoic acid <=> Phosphatidylcholine. Phosphatidylcholine + H2O <=> 2-Acyl-sn-glycero-3-phosphocholine + (9Z,12Z,15Z)-Octadecatrienoic acid (R07860, EC 3.1.1.32). Catalysed by HRAS-like suppressor 3: 112138179, 112153756, plaat1l.
* Phenylpyruvate <=> 2-Hydroxyphenylacetate. Phenylpyruvate + Oxygen <=> 2-Hydroxyphenylacetate + CO2 (R01372, EC 1.13.11.27). Catalysed by 4-hydroxyphenylpyruvate dioxygenase: 112142177, hpdb.
* Phenylpyruvate <=> 2-Hydroxy-3-phenylpropenoate (R01378, EC 5.3.2.1). Catalysed by phenylpyruvate tautomerase: mif (112153140).
* L-Phenylalanine <=> Phenylpyruvate. L-Phenylalanine + H2O + Oxygen <=> Phenylpyruvate + Ammonia + Hydrogen peroxide (R00689, EC 1.4.3.2). Catalysed by L-amino-acid oxidase: il4i1, 112155644, 112155698, 112156072, 112156354, 112156355.
* Phenylacetic acid <=> Phenylacetaldehyde. Phenylacetaldehyde + NAD+ + H2O <=> Phenylacetic acid + NADH + H+ (R02536, EC 1.2.1.5). Catalysed by aldehyde dehydrogenase (NAD(P)+): aldh3b4, aldh3b1.
* Phenylacetic acid <=> Phenylacetaldehyde. Phenylacetaldehyde + NADP+ + H2O <=> Phenylacetic acid + NADPH + H+ (R02537, EC 1.2.1.5). Catalysed by aldehyde dehydrogenase (NAD(P)+): aldh3b4, aldh3b1.
* 3-Fumarylpyruvate <=> Fumarate + Pyruvate. 3-Fumarylpyruvate + H2O <=> Fumarate + Pyruvate (R01085, EC 3.7.1.5). Catalysed by acylpyruvate hydrolase: fahd1 (118599061).
* Gentisate aldehyde <=> 2,5-Dihydroxybenzoate. 2,5-Dihydroxybenzoate + Hydrogen peroxide <=> Gentisate aldehyde + Oxygen + H2O (R02657, EC 1.2.3.1). Catalysed by aldehyde oxidase: aox6.
* L-Phenylalanine <=> Phenethylamine. L-Phenylalanine <=> Phenethylamine + CO2 (R00699, EC 4.1.1.28). Catalysed by aromatic-L-amino-acid/L-tryptophan decarboxylase: ddc.
* L-Phenylalanine <=> L-Tyrosine. Tetrahydrobiopterin + L-Phenylalanine + Oxygen <=> Dihydrobiopterin + L-Tyrosine + H2O (R01795, EC 1.14.16.1). Catalysed by phenylalanine-4-hydroxylase: pah (112159077).
* L-Tyrosine + 3,4-Dihydroxy-L-phenylalanine <=> Dopaquinone. 3,4-Dihydroxy-L-phenylalanine + L-Tyrosine + Oxygen <=> Dopaquinone + 3,4-Dihydroxy-L-phenylalanine + H2O (R02078, EC 1.14.18.1). Catalysed by tyrosinase: 112139508, tyr.
* 3-(4-Hydroxyphenyl)pyruvate <=> 2-Hydroxy-3-(4-hydroxyphenyl)propenoate (R03342, EC 5.3.2.1). Catalysed by phenylpyruvate tautomerase: mif.
* 4-Hydroxyphenylacetaldehyde <=> 4-Hydroxyphenylacetate. 4-Hydroxyphenylacetaldehyde + NAD+ + H2O <=> 4-Hydroxyphenylacetate + NADH + H+ (R02695, EC 1.2.1.5). Catalysed by aldehyde dehydrogenase (NAD(P)+): aldh3b4, aldh3b1.
* 4-Hydroxyphenylacetaldehyde <=> 4-Hydroxyphenylacetate. 4-Hydroxyphenylacetaldehyde + NADP+ + H2O <=> 4-Hydroxyphenylacetate + NADPH + H+ (R02697, EC 1.2.1.5). Catalysed by aldehyde dehydrogenase (NAD(P)+): aldh3b4, aldh3b1.
* Mandelonitrile <=> Prunasin. Prunasin + H2O <=> Mandelonitrile + D-Glucose (R02558, EC 3.2.1.21). Catalysed by beta-glucosidase: gba3 (112156078).
* Prunasin <=> Amygdalin. Prunasin + D-Glucose <=> Amygdalin + H2O (R02985, EC 3.2.1.21). Catalysed by beta-glucosidase: gba3.
* Quercetin <=> Isoquercitrin. Isoquercitrin + H2O <=> Quercetin + beta-D-Glucose (R13065, EC 3.2.1.21). Catalysed by beta-glucosidase: gba3.
* 4-Coumaryl alcohol <=> p-Hydroxyphenyl lignin (R04007, EC 1.11.1.7). Catalysed by peroxiredoxin 6: 112147411, prdx6 (112150425).
* Coniferyl alcohol <=> Guaiacyl lignin (R02596, EC 1.11.1.7). Catalysed by peroxiredoxin 6: 112147411, prdx6.
* Sinapyl alcohol <=> Syringyl lignin (R03919, EC 1.11.1.7). Catalysed by peroxiredoxin 6: 112147411, prdx6.
* cis-Aconitate <=> Itaconate. cis-Aconitate <=> Itaconate + CO2 (R02243, EC 4.1.1.6). Catalysed by aconitate decarboxylase: irg1l (112153498), acod1 (112155293).
* Citrate <=> beta-Citryl-L-glutamate. ATP + Citrate + L-Glutamate <=> ADP + Orthophosphate + beta-Citryl-L-glutamate (R10677, EC 6.3.1.17). Catalysed by beta-citrylglutamate/N-acetylaspartylglutamate synthase: rimkla (112159079).
* 3-Phospho-D-glyceroyl phosphate <=> 2,3-Bisphospho-D-glycerate (R01662, EC 5.4.2.4). Catalysed by bisphosphoglycerate/phosphoglycerate mutase: bpgm.
* 2,3-Bisphospho-D-glycerate <=> 3-Phospho-D-glycerate. 2,3-Bisphospho-D-glycerate + Protein histidine <=> 3-Phospho-D-glycerate + Protein N(tau)-phospho-L-histidine (R01516, EC 5.4.2.11). Catalysed by bisphosphoglycerate/phosphoglycerate mutase: bpgm.
* 2,3-Bisphospho-D-glycerate <=> 2-Phospho-D-glycerate. 2,3-Bisphospho-D-glycerate + H2O <=> 2-Phospho-D-glycerate + Orthophosphate (R09532, EC 3.1.3.80). Catalysed by multiple inositol-polyphosphate phosphatase / 2,3-bisphosphoglycerate 3-phosphatase: minpp1a (112162089), minpp1b (118597846).
* D-Ribulose 5-phosphate <=> D-Ribulose. ATP + D-Ribulose <=> ADP + D-Ribulose 5-phosphate (R01526, EC 2.7.1.47). Catalysed by D-ribulokinase: fggy (112147408).
* GTP <=> GMP. GTP + H2O <=> GMP + Diphosphate (R00426, EC 3.6.1.9). Catalysed by ectonucleotide pyrophosphatase/phosphodiesterase family member 1/3: enpp1, 112162689.
* GMP <=> GDP. GDP + H2O <=> GMP + Orthophosphate (R00328, EC 3.6.1.5, 3.6.1.6). Catalysed by apyrase: entpd3, entpd1; ectonucleoside triphosphate diphosphohydrolase 5/6: entpd5a (112145443), entpd5b (112158000), entpd6 (112161370); soluble calcium-activated nucleotidase 1: cant1b (112137424), cant1a (112146028); ectonucleoside triphosphate diphosphohydrolase 4: entpd4 (112148744).
* GDP <=> GTP. GTP + H2O <=> GDP + Orthophosphate (R00335, EC 3.6.1.5). Catalysed by apyrase: entpd3, entpd1.
* Guanosine 3'-diphosphate 5'-triphosphate <=> Guanosine 3',5'-bis(diphosphate). Guanosine 3'-diphosphate 5'-triphosphate + H2O <=> Guanosine 3',5'-bis(diphosphate) + Orthophosphate (R03409, EC 3.6.1.11). Catalysed by exopolyphosphatase: prune1 (112138506).
* Guanosine 3',5'-bis(diphosphate) <=> GDP. Guanosine 3',5'-bis(diphosphate) + H2O <=> GDP + Diphosphate (R00336, EC 3.1.7.2). Catalysed by guanosine-3',5'-bis(diphosphate) 3'-pyrophosphohydrolase: hddc3 (112140294).
* GDP <=> GTP. GTP + Pyruvate <=> GDP + Phosphoenolpyruvate (R00430, EC 2.7.1.40). Catalysed by pyruvate kinase: pklr, pkmb, pkma.
* GTP <=> 3',5'-Cyclic GMP. GTP <=> 3',5'-Cyclic GMP + Diphosphate (R00434, EC 4.6.1.1, 4.6.1.2). Catalysed by adenylate cyclase 1: adcy1a (112147429), 112150580; adenylate cyclase 2: adcy2b (112136286), adcy2a (112143511); adenylate cyclase 3: 112151984, 112158145; adenylate cyclase 5: adcy5 (112154945); adenylate cyclase 6: 112158993, 112159026; adenylate cyclase 7: adcy7 (112160437); adenylate cyclase 8: adcy8 (112144246), 112156739, si:dkey-206f10.1 (112158536); adenylate cyclase 9: adcy9a (112137465), 112146809; guanylate cyclase soluble subunit alpha: gucy1a2 (112149224), gucy1a1 (112157142); guanylate cyclase soluble subunit beta: gucy1b1 (112157143); heat-stable enterotoxin receptor: gucy2ca (112146531), gucy2cb (112154200); guanylate cyclase 2D/E: 112138944, 118600246; guanylate cyclase 2F: gucy2f (112149558), gc2 (112155983); atrial natriuretic peptide receptor 1: 112136586; atrial natriuretic peptide receptor 2: 112156508, 112163198; guanylate cyclase 2G: gucy2g (112154403).
* 3',5'-Cyclic GMP <=> GMP. 3',5'-Cyclic GMP + H2O <=> GMP (R01234, EC 3.1.4.17, 3.1.4.35). Catalysed by rod cGMP-specific 3',5'-cyclic phosphodiesterase subunit alpha: pde6a (112137836); cGMP-inhibited 3',5'-cyclic phosphodiesterase B: pde3b (112160759); dual 3',5'-cyclic-AMP and -GMP phosphodiesterase 11: pde11al (112143922), pde11a (112155364); calcium/calmodulin-dependent 3',5'-cyclic nucleotide phosphodiesterase: pde1ca (112139076), 112145082, pde1cb (112147532), pde1a (112155116); rod cGMP-specific 3',5'-cyclic phosphodiesterase subunit beta: pde6b (112136160); cone cGMP-specific 3',5'-cyclic phosphodiesterase subunit alpha': pde6c (112154665); retinal rod rhodopsin-sensitive cGMP 3',5'-cyclic phosphodiesterase subunit delta: pde6d (112136826); retinal rod rhodopsin-sensitive cGMP 3',5'-cyclic phosphodiesterase subunit gamma: pde6ga (112146425), 112157557; retinal cone rhodopsin-sensitive cGMP 3',5'-cyclic phosphodiesterase subunit gamma: pde6hb (112145902); high affinity cGMP-specific 3',5'-cyclic phosphodiesterase 9: 112138129, pde9ac (112150022); cGMP-specific 3',5'-cyclic phosphodiesterase: pde5ab (112156120), pde5aa (112157335); cGMP-dependent 3',5'-cyclic phosphodiesterase: pde2a (112149660); cAMP and cAMP-inhibited cGMP 3',5'-cyclic phosphodiesterase 10: pde10a (112161719); cGMP-inhibited 3',5'-cyclic phosphodiesterase A: 112149510, 112152705.
* Guanine <=> GMP. GMP + Diphosphate <=> Guanine + 5-Phospho-alpha-D-ribose 1-diphosphate (R01229, EC 2.4.2.8). Catalysed by hypoxanthine phosphoribosyltransferase: hprt1l (112152736), hprt1 (112153539).
* Xanthine <=> Xanthosine 5'-phosphate. Xanthosine 5'-phosphate + Diphosphate <=> Xanthine + 5-Phospho-alpha-D-ribose 1-diphosphate (R02142, EC 2.4.2.8). Catalysed by hypoxanthine phosphoribosyltransferase: hprt1l, hprt1.
* Xanthosine 5'-phosphate <=> Xanthosine. Xanthosine 5'-phosphate + H2O <=> Xanthosine + Orthophosphate (R02719, EC 3.1.3.5). Catalysed by 5'-nucleotidase: nt5c1aa, nt5c2b, 112139227, 112140729, 112141340, 112152427, nt5c1bb, nt5c2l1; 5'-nucleotidase: nt5e, 112160022.
* Xanthosine <=> Xanthine. Xanthosine + Orthophosphate <=> Xanthine + alpha-D-Ribose 1-phosphate (R02297, EC 2.4.2.1). Catalysed by purine-nucleoside phosphorylase: pnp4b, pnp4a, pnp5b, pnp6, pnp5a.
* 1,7-Dimethylxanthine <=> 5-Acetylamino-6-formylamino-3-methyluracil (R07940, EC 2.3.1.5). Catalysed by arylamine N-acetyltransferase: 112160719, 112160720.
* 1,7-Dimethylxanthine <=> 1,7-Dimethyluric acid. 1,7-Dimethylxanthine + Oxygen + H2O <=> 1,7-Dimethyluric acid + Hydrogen peroxide (R07977, EC 1.17.3.2). Catalysed by xanthine dehydrogenase/oxidase: xdh.
* dGTP <=> dGMP. dGTP + H2O <=> dGMP + Diphosphate (R01855, EC 3.6.1.-). Catalysed by XTP/dITP diphosphohydrolase: itpa (112142343).
* Deoxyguanosine <=> dGMP. ATP + Deoxyguanosine <=> ADP + dGMP (R01967, EC 2.7.1.113). Catalysed by deoxycitidine/deoxyadenosine/deoxyguanosine kinase: 112141695, dck (112162744); deoxyguanosine kinase: 112147922.
* Deoxyguanosine <=> dGMP. dGMP + H2O <=> Deoxyguanosine + Orthophosphate (R01968, EC 3.1.3.5, 3.1.3.89). Catalysed by 5'-nucleotidase: nt5c1aa, nt5c2b, 112139227, 112140729, 112141340, 112152427, nt5c1bb, nt5c2l1; 5'-deoxynucleotidase: hddc2 (112158077); 5'-nucleotidase: nt5e, 112160022.
* Deoxyguanosine <=> Guanine. Deoxyguanosine + Orthophosphate <=> Guanine + 2-Deoxy-D-ribose 1-phosphate (R01969, EC 2.4.2.1). Catalysed by purine-nucleoside phosphorylase: pnp4b, pnp4a, pnp5b, pnp6, pnp5a.
* Dihydrofolate <=> Folate. Dihydrofolate + NAD+ <=> Folate + NADH + H+ (R02235, EC 1.5.1.3). Catalysed by dihydrofolate reductase: dhfr, zgc:153031.
* Folate <=> Tetrahydrofolate. Tetrahydrofolate + 2 NAD+ <=> Folate + 2 NADH + 2 H+ (R00937, EC 1.5.1.3). Catalysed by dihydrofolate reductase: dhfr, zgc:153031.
* Tetrahydrofolate <=> 10-Formyltetrahydrofolate. 10-Formyltetrahydrofolate + NADP+ + H2O <=> Tetrahydrofolate + CO2 + NADPH + H+ (R00941, EC 1.5.1.6). Catalysed by formyltetrahydrofolate dehydrogenase: aldh1l1 (112145476), aldh1l2 (112157195).
* 5,10-Methylenetetrahydrofolate <=> 5-Methyltetrahydrofolate. 5-Methyltetrahydrofolate + NADP+ <=> 5,10-Methylenetetrahydrofolate + NADPH + H+ (R01224, EC 1.5.1.53). Catalysed by methylenetetrahydrofolate reductase (NADPH): mthfr (112140866).
* Tetrahydrofolate <=> Folinic acid. Folinic acid + L-Glutamate <=> Tetrahydrofolate + N-Formyl-L-glutamate (R03189, EC 2.1.2.5). Catalysed by glutamate formiminotransferase / formiminotetrahydrofolate cyclodeaminase: ftcd.
* Folinic acid <=> 5,10-Methenyltetrahydrofolate. ATP + Folinic acid + H+ <=> ADP + Orthophosphate + 5,10-Methenyltetrahydrofolate (R02301, EC 6.3.3.2). Catalysed by 5-formyltetrahydrofolate cyclo-ligase: mthfs (112151972).
* 5,10-Methenyltetrahydrofolate <=> 5-Formiminotetrahydrofolate. 5-Formiminotetrahydrofolate + H+ <=> 5,10-Methenyltetrahydrofolate + Ammonia (R02302, EC 4.3.1.4). Catalysed by glutamate formiminotransferase / formiminotetrahydrofolate cyclodeaminase: ftcd.
* Tetrahydrofolate <=> 10-Formyltetrahydrofolate. L-Methionyl-tRNA + 10-Formyltetrahydrofolate <=> Tetrahydrofolate + N-Formylmethionyl-tRNA (R03940, EC 2.1.2.9). Catalysed by methionyl-tRNA formyltransferase: mtfmt (112152754).
* Tetrahydrofolate <=> 5,10-Methenyltetrahydrofolate. 5'-Phosphoribosylglycinamide + 5,10-Methenyltetrahydrofolate + H2O <=> 5'-Phosphoribosyl-N-formylglycinamide + Tetrahydrofolate (R04326, EC 2.1.2.2). Catalysed by phosphoribosylamine--glycine ligase / phosphoribosylglycinamide formyltransferase / phosphoribosylformylglycinamidine cyclo-ligase: gart.
* Folate <=> Tetrahydrofolate. Tetrahydrofolate + 2 NADP+ <=> Folate + 2 NADPH + 2 H+ (R00940, EC 1.5.1.3). Catalysed by dihydrofolate reductase: dhfr, zgc:153031.
* Dihydrofolate <=> Folate. Dihydrofolate + NADP+ <=> Folate + NADPH + H+ (R02236, EC 1.5.1.3). Catalysed by dihydrofolate reductase: dhfr, zgc:153031.
* L-Methionine <=> 4-Methylthio-2-oxobutanoic acid. L-Methionine + H2O + Oxygen <=> 4-Methylthio-2-oxobutanoic acid + Ammonia + Hydrogen peroxide (R00648, EC 1.4.3.2). Catalysed by L-amino-acid oxidase: il4i1, 112155644, 112155698, 112156072, 112156354, 112156355.
* Methanethiol <=> Hydrogen sulfide. Methanethiol + Oxygen + H2O <=> Hydrogen sulfide + Formaldehyde + Hydrogen peroxide (R01851, EC 1.8.3.4). Catalysed by methanethiol oxidase: selenbp1 (112136595).
* Thiosulfate <=> Sulfite. Thiosulfate + Cyanide ion <=> Sulfite + Thiocyanate (R01931, EC 2.8.1.1). Catalysed by thiosulfate/3-mercaptopyruvate sulfurtransferase: 112137130, 112146660, 112146661.
* ADP <=> AMP. ADP + H2O <=> AMP + Orthophosphate (R00122, EC 3.6.1.5). Catalysed by apyrase: entpd3, entpd1.
* AMP <=> Adenosine. ATP + Adenosine <=> ADP + AMP (R00185, EC 2.7.1.20). Catalysed by adenosine kinase: adkb (112154414), adka (112162040).
* Adenosine <=> Adenine. Adenosine + Orthophosphate <=> Adenine + alpha-D-Ribose 1-phosphate (R01561, EC 2.4.2.1). Catalysed by purine-nucleoside phosphorylase: pnp4b, pnp4a, pnp5b, pnp6, pnp5a; purine-nucleoside/S-methyl-5'-thioadenosine phosphorylase / adenosine deaminase: lacc1.
* AMP <=> Adenine. AMP + Diphosphate <=> Adenine + 5-Phospho-alpha-D-ribose 1-diphosphate (R00190, EC 2.4.2.7). Catalysed by adenine phosphoribosyltransferase: aprt (112138716).
* P1,P4-Bis(5'-adenosyl)tetraphosphate <=> ATP. P1,P4-Bis(5'-adenosyl)tetraphosphate + H2O <=> ATP + AMP (R00184, EC 3.6.1.17). Catalysed by bis(5'-nucleosidyl)-tetraphosphatase: nudt2 (112144648).
* ATP <=> AMP. ATP + H2O <=> AMP + Diphosphate (R00087, EC 3.6.1.9). Catalysed by ectonucleotide pyrophosphatase/phosphodiesterase family member 1/3: enpp1, 112162689.
* ATP <=> 3',5'-Cyclic AMP. ATP <=> 3',5'-Cyclic AMP + Diphosphate (R00089, EC 4.6.1.1). Catalysed by adenylate cyclase 1: adcy1a, 112150580; adenylate cyclase 2: adcy2b, adcy2a; adenylate cyclase 3: 112151984, 112158145; adenylate cyclase 5: adcy5; adenylate cyclase 6: 112158993, 112159026; adenylate cyclase 7: adcy7; adenylate cyclase 8: adcy8, 112156739, si:dkey-206f10.1; adenylate cyclase 9: adcy9a, 112146809.
* 3',5'-Cyclic AMP <=> AMP. 3',5'-Cyclic AMP + H2O <=> AMP (R00191, EC 3.1.4.17, 3.1.4.53). Catalysed by cAMP-specific phosphodiesterase 4: 112137515, 112144448, pde4a (112146662), 112147212, pde4d (112148306), pde4cb (112150307), pde4ba (112150389); cGMP-inhibited 3',5'-cyclic phosphodiesterase B: pde3b; dual 3',5'-cyclic-AMP and -GMP phosphodiesterase 11: pde11al, pde11a; calcium/calmodulin-dependent 3',5'-cyclic nucleotide phosphodiesterase: pde1ca, 112145082, pde1cb, pde1a; cGMP-dependent 3',5'-cyclic phosphodiesterase: pde2a; high affinity cAMP-specific 3',5'-cyclic phosphodiesterase 7: pde7a (112151053), 112157629; high affinity cAMP-specific and IBMX-insensitive 3',5'-cyclic phosphodiesterase 8: pde8a (112160844), pde8b (112163000); cAMP and cAMP-inhibited cGMP 3',5'-cyclic phosphodiesterase 10: pde10a; cGMP-inhibited 3',5'-cyclic phosphodiesterase A: 112149510, 112152705.
* dATP <=> dADP. dATP + Pyruvate <=> dADP + Phosphoenolpyruvate (R01138, EC 2.7.1.40). Catalysed by pyruvate kinase: pklr, pkmb, pkma.
* dADP <=> dAMP. ATP + dAMP <=> ADP + dADP (R01547, EC 2.7.4.3). Catalysed by adenylate kinase: ak2, ak7b, ak8, ak4, ak5, 112157752, ak1; adenylate kinase: ak6; adenylate/nucleoside-diphosphate kinase: ak9.
* dAMP <=> Deoxyadenosine. dAMP + H2O <=> Deoxyadenosine + Orthophosphate (R02088, EC 3.1.3.5, 3.1.3.89). Catalysed by 5'-nucleotidase: nt5c1aa, nt5c2b, 112139227, 112140729, 112141340, 112152427, nt5c1bb, nt5c2l1; 5'-deoxynucleotidase: hddc2; 5'-nucleotidase: nt5e, 112160022.
* Deoxyadenosine <=> Deoxyinosine. Deoxyadenosine + H2O <=> Deoxyinosine + Ammonia (R02556, EC 3.5.4.4). Catalysed by adenosine deaminase: ada; adenosine deaminase CECR1: ada2a, ada2b.
* Deoxyadenosine <=> Adenine. Deoxyadenosine + Orthophosphate <=> Adenine + 2-Deoxy-D-ribose 1-phosphate (R02557, EC 2.4.2.1). Catalysed by purine-nucleoside phosphorylase: pnp4b, pnp4a, pnp5b, pnp6, pnp5a.
* dAMP <=> Deoxyadenosine. ATP + Deoxyadenosine <=> ADP + dAMP (R02089, EC 2.7.1.76). Catalysed by deoxycitidine/deoxyadenosine/deoxyguanosine kinase: 112141695, dck.
* Sulfite <=> Sulfate. Sulfite + Oxygen + H2O <=> Sulfate + Hydrogen peroxide (R00533, EC 1.8.3.1). Catalysed by sulfite oxidase: suox (112144893).
* Hydrogen sulfide <=> S-Sulfanylglutathione. Hydrogen sulfide + Glutathione + Quinone <=> S-Sulfanylglutathione + Hydroquinone (R11929, EC 1.8.5.8). Catalysed by eukaryotic sulfide quinone oxidoreductase: sqor (112152270).
* S-Sulfanylglutathione <=> Sulfite. S-Sulfanylglutathione + Oxygen + H2O <=> Glutathione + Sulfite (R08678, EC 1.13.11.18). Catalysed by sulfur dioxygenase: ethe1 (112144074).
* Cob(I)yrinate a,c diamide <=> Adenosyl cobyrinate a,c diamide. Cob(I)yrinate a,c diamide + ATP <=> Adenosyl cobyrinate a,c diamide + Triphosphate (R05220, EC 2.5.1.17). Catalysed by cob(I)alamin adenosyltransferase: mmab.
* 1-(5'-Phosphoribosyl)-5-amino-4-imidazolecarboxamide <=> 5-Amino-4-imidazolecarboxyamide. 1-(5'-Phosphoribosyl)-5-amino-4-imidazolecarboxamide + Diphosphate <=> 5-Amino-4-imidazolecarboxyamide + 5-Phospho-alpha-D-ribose 1-diphosphate (R04378, EC 2.4.2.7). Catalysed by adenine phosphoribosyltransferase: aprt.
* Hypoxanthine <=> Deoxyinosine. Deoxyinosine + Orthophosphate <=> Hypoxanthine + 2-Deoxy-D-ribose 1-phosphate (R02748, EC 2.4.2.1). Catalysed by purine-nucleoside phosphorylase: pnp4b, pnp4a, pnp5b, pnp6, pnp5a.
* IMP <=> Hypoxanthine. IMP + Diphosphate <=> Hypoxanthine + 5-Phospho-alpha-D-ribose 1-diphosphate (R01132, EC 2.4.2.8). Catalysed by hypoxanthine phosphoribosyltransferase: hprt1l, hprt1.
* IMP <=> GMP. IMP + Ammonia + NADP+ <=> GMP + NADPH + H+ (R01134, EC 1.7.1.7). Catalysed by GMP reductase: gmpr2 (112155764), gmpr (112160277).
* Dimethylallyl diphosphate <=> tRNA containing 6-isopentenyladenosine. Dimethylallyl diphosphate + tRNA adenine <=> Diphosphate + tRNA containing 6-isopentenyladenosine (R01122, EC 2.5.1.75). Catalysed by tRNA dimethylallyltransferase: trit1 (112140740).
* 3-Methyl-2-oxobutanoic acid <=> [Dihydrolipoyllysine-residue (2-methylpropanoyl)transferase] S-(2-methylpropanoyl)dihydrolipoyllysine. 3-Methyl-2-oxobutanoic acid + Enzyme N6-(lipoyl)lysine <=> [Dihydrolipoyllysine-residue (2-methylpropanoyl)transferase] S-(2-methylpropanoyl)dihydrolipoyllysine + CO2 (R01701, EC 1.2.4.4). Catalysed by 2-oxoisovalerate dehydrogenase E1 component subunit alpha: bckdha; 2-oxoisovalerate dehydrogenase E1 component subunit beta: bckdhb.
* 2-Oxobutanoate <=> 2-(alpha-Hydroxypropyl)thiamine diphosphate. 2-Oxobutanoate + Thiamin diphosphate <=> 2-(alpha-Hydroxypropyl)thiamine diphosphate + CO2 (R10996, EC 1.2.4.4). Catalysed by 2-oxoisovalerate dehydrogenase E1 component subunit alpha: bckdha; 2-oxoisovalerate dehydrogenase E1 component subunit beta: bckdhb.
* 2-(alpha-Hydroxypropyl)thiamine diphosphate <=> Enzyme N6-(S-propyldihydrolipoyl)lysine. 2-(alpha-Hydroxypropyl)thiamine diphosphate + Enzyme N6-(lipoyl)lysine <=> Enzyme N6-(S-propyldihydrolipoyl)lysine + Thiamin diphosphate (R10997, EC 1.2.4.4). Catalysed by 2-oxoisovalerate dehydrogenase E1 component subunit alpha: bckdha; 2-oxoisovalerate dehydrogenase E1 component subunit beta: bckdhb.
* (S)-3-Methyl-2-oxopentanoic acid <=> [Dihydrolipoyllysine-residue (2-methylpropanoyl)transferase] S-(2-methylbutanoyl)dihydrolipoyllysine. (S)-3-Methyl-2-oxopentanoic acid + Enzyme N6-(lipoyl)lysine <=> [Dihydrolipoyllysine-residue (2-methylpropanoyl)transferase] S-(2-methylbutanoyl)dihydrolipoyllysine + CO2 (R04225, EC 1.2.4.4). Catalysed by 2-oxoisovalerate dehydrogenase E1 component subunit alpha: bckdha; 2-oxoisovalerate dehydrogenase E1 component subunit beta: bckdhb.
* (S)-2-Methylbutanoyl-CoA <=> [Dihydrolipoyllysine-residue (2-methylpropanoyl)transferase] S-(2-methylbutanoyl)dihydrolipoyllysine. (S)-2-Methylbutanoyl-CoA + Enzyme N6-(dihydrolipoyl)lysine <=> CoA + [Dihydrolipoyllysine-residue (2-methylpropanoyl)transferase] S-(2-methylbutanoyl)dihydrolipoyllysine (R03174, EC 2.3.1.168). Catalysed by 2-oxoisovalerate dehydrogenase E2 component (dihydrolipoyl transacylase): dbt.
* D-Fructose <=> D-Fructose 6-phosphate. ATP + D-Fructose <=> ADP + D-Fructose 6-phosphate (R00760, EC 2.7.1.1). Catalysed by hexokinase: 112141117, hk2, 112157010, 112160408, 112160409.
* D-Fructose <=> D-Fructose 1-phosphate. ATP + D-Fructose <=> ADP + D-Fructose 1-phosphate (R00866, EC 2.7.1.3). Catalysed by ketohexokinase: khk (112144984).
* D-Fructose 1-phosphate <=> Glycerone phosphate. D-Fructose 1-phosphate <=> Glycerone phosphate + D-Glyceraldehyde (R02568, EC 4.1.2.13). Catalysed by fructose-bisphosphate aldolase, class I: aldocb, aldoca, aldob, aldoab.
* alpha-D-Glucose <=> beta-D-Glucose (R01602, EC 5.1.3.3). Catalysed by aldose 1-epimerase: galm.
* beta-D-Glucose <=> beta-D-Glucose 6-phosphate. ATP + beta-D-Glucose <=> ADP + beta-D-Glucose 6-phosphate (R01600, EC 2.7.1.1, 2.7.1.2). Catalysed by hexokinase: 112141117, hk2, 112157010, 112160408, 112160409; glucokinase: gck.
* beta-D-Glucose <=> beta-D-Glucose 6-phosphate. beta-D-Glucose + ADP <=> beta-D-Glucose 6-phosphate + AMP (R09086, EC 2.7.1.147). Catalysed by ADP-dependent glucokinase: adpgk, adpgk2.
* alpha-D-Glucose <=> Dextrin. Dextrin + H2O <=> D-Glucose + Dextrin (R01791, EC 3.2.1.3). Catalysed by maltase-glucoamylase: si (112149880).
* alpha-D-Glucose 6-phosphate <=> alpha-D-Glucose. alpha-D-Glucose 6-phosphate + H2O <=> alpha-D-Glucose + Orthophosphate (R01788, EC 3.1.3.9). Catalysed by glucose-6-phosphatase: g6pc1a.2 (112140444), g6pc1a.1 (112140446), g6pc3 (112154194), 112155359.
* (Man)1 (Ser/Thr)1 <=> (GlcNAc)1 (Man)1 (Ser/Thr)1. UDP-N-acetyl-D-glucosamine + G13027 <=> UDP + G13026 (R07619, EC 2.4.1.-). Catalysed by beta-1,2-N-acetylglucosaminyltransferase: pomgnt1 (112150445).
* (GlcNAc)1 (Man)1 (Ser/Thr)1 <=> (GlcNAc)2 (Man)1 (Ser/Thr)1. UDP-N-acetyl-D-glucosamine + G13026 <=> UDP + G13028 (R07621, EC 2.4.1.-). Catalysed by mannosyl alpha-1,6-glycoprotein beta-1,6-N-acetyl-glucosaminyltransferase, isozyme B: 112157180.
* CTP <=> CMP. CTP + H2O <=> CMP + Diphosphate (R00515, EC 3.6.1.9, 3.6.1.-). Catalysed by ectonucleotide pyrophosphatase/phosphodiesterase family member 1/3: enpp1, 112162689; putative bifunctional nucleoside triphosphate pyrophosphatase / methyltransferase: asmtl (112155025).
* CMP <=> Cytidine. CMP + H2O <=> Cytidine + Orthophosphate (R00511, EC 3.1.3.5, 3.1.3.91). Catalysed by 5'-nucleotidase: nt5c1aa, nt5c2b, 112139227, 112140729, 112141340, 112152427, nt5c1bb, nt5c2l1; 5'-nucleotidase: nt5e, 112160022; 7-methylguanosine nucleotidase: nt5c3a (112136538), 112146632, 112153940.
* Cytidine <=> Uridine. Cytidine + H2O <=> Uridine + Ammonia (R01878, EC 3.5.4.5). Catalysed by cytidine deaminase: 112144795; cytidine deaminase: cdadc1 (112159948).
* Malonate <=> Malonyl-CoA. ATP + Malonate + CoA <=> AMP + Diphosphate + Malonyl-CoA (R12300, EC 6.2.1.76, 6.2.1.-). Catalysed by malonyl-CoA/methylmalonyl-CoA synthetase: acsf3.
* Uracil <=> Pseudouridine 5'-phosphate. Uracil + D-Ribose 5-phosphate <=> Pseudouridine 5'-phosphate + H2O (R01055, EC 4.2.1.70). Catalysed by pseudouridylate synthase / pseudouridine kinase: zgc:136858 (112152316).
* CMP <=> Cytidine. ATP + Cytidine <=> ADP + CMP (R00513, EC 2.7.1.48). Catalysed by uridine kinase: uck2b (112147261), si:ch211-243j20.2 (112157731), uckl1a (112159023), uckl1b (112159779), uck1 (112162970).
* CMP <=> Cytidine. UTP + Cytidine <=> UDP + CMP (R00516). Catalysed by uridine kinase: uck2b, si:ch211-243j20.2, uckl1a, uckl1b, uck1.
* CMP <=> Cytidine. GTP + Cytidine <=> GDP + CMP (R00517, EC 2.7.1.48). Catalysed by uridine kinase: uck2b, si:ch211-243j20.2, uckl1a, uckl1b, uck1.
* CMP <=> Cytidine. dATP + Cytidine <=> dADP + CMP (R01548). Catalysed by uridine kinase: uck2b, si:ch211-243j20.2, uckl1a, uckl1b, uck1.
* CMP <=> Cytidine. dGTP + Cytidine <=> dGDP + CMP (R02091). Catalysed by uridine kinase: uck2b, si:ch211-243j20.2, uckl1a, uckl1b, uck1.
* CMP <=> Cytidine. dCTP + Cytidine <=> dCDP + CMP (R02371). Catalysed by uridine kinase: uck2b, si:ch211-243j20.2, uckl1a, uckl1b, uck1.
* CMP <=> Cytidine. dUTP + Cytidine <=> dUDP + CMP (R02372). Catalysed by uridine kinase: uck2b, si:ch211-243j20.2, uckl1a, uckl1b, uck1.
* CTP <=> CDP. CTP + H2O <=> CDP + Orthophosphate (R00569, EC 3.6.1.5). Catalysed by apyrase: entpd3, entpd1.
* CDP <=> CMP. ATP + CMP <=> ADP + CDP (R00512, EC 2.7.4.14). Catalysed by UMP-CMP kinase: cmpk1; UMP-CMP kinase 2, mitochondrial: cmpk2.
* CDP <=> CMP. CDP + H2O <=> CMP + Orthophosphate (R00514, EC 3.6.1.5). Catalysed by apyrase: entpd3, entpd1.
* dCTP <=> dCMP. dCTP + H2O <=> dCMP + Diphosphate (R01668, EC 3.6.1.12). Catalysed by dCTP diphosphatase: dctpp1 (112137346).
* UTP <=> UDP. UTP + H2O <=> UDP + Orthophosphate (R00159, EC 3.6.1.5). Catalysed by apyrase: entpd3, entpd1.
* dUDP <=> dUMP. ATP + dUMP <=> ADP + dUDP (R02098, EC 2.7.4.9). Catalysed by dTMP kinase: dtymk.
* dUMP <=> dCMP. dCMP + H2O <=> dUMP + Ammonia (R01663, EC 3.5.4.12). Catalysed by dCMP deaminase: dctd (112157394).
* L-Lysine + Biotin <=> Biocytin. Biocytin + H2O <=> Biotin + L-Lysine (R01077, EC 3.5.1.12). Catalysed by biotinidase: 112136498, 112136509.
* D-Proline <=> 1-Pyrroline-2-carboxylate. D-Proline + Oxygen <=> 1-Pyrroline-2-carboxylate + Hydrogen peroxide (R02894, EC 1.4.3.3). Catalysed by D-amino-acid oxidase: 112148043.
* Cadaverine <=> 5-Aminopentanal. Cadaverine + H2O + Oxygen <=> 5-Aminopentanal + Ammonia + Hydrogen peroxide (R06740, EC 1.4.3.21). Catalysed by primary-amine oxidase: aoc2 (112158323).
* (S)-2,3,4,5-Tetrahydropyridine-2-carboxylate <=> L-Pipecolate. L-Pipecolate + Oxygen <=> (S)-2,3,4,5-Tetrahydropyridine-2-carboxylate + Hydrogen peroxide (R02204, EC 1.5.3.7). Catalysed by sarcosine oxidase / L-pipecolate oxidase: pipox.
* D-Serine <=> Pyruvate. D-Serine <=> Pyruvate + Ammonia (R00221, EC 4.3.1.18). Catalysed by D-serine ammonia-lyase: zgc:162816 (112147860).
* L-Serine <=> Dehydroalanine. L-Serine <=> Dehydroalanine + H2O (R00590, EC 4.3.1.17). Catalysed by L-serine/L-threonine ammonia-lyase: sdsl, 112148341.
* L-Serine <=> L-Cysteine. L-Serine + Hydrogen sulfide <=> L-Cysteine + H2O (R00891, EC 4.2.1.22). Catalysed by cystathionine beta-synthase: 112155227, cbsa.
* L-Serine <=> 5,10-Methylenetetrahydromethanopterin. L-Serine + 5,6,7,8-Tetrahydromethanopterin <=> 5,10-Methylenetetrahydromethanopterin + Glycine + H2O (R09099, EC 2.1.2.1). Catalysed by glycine hydroxymethyltransferase: shmt2, shmt1, 112159621.
* UDP-N-acetyl-alpha-D-glucosamine <=> Chitin. UDP-N-acetyl-alpha-D-glucosamine + Chitin <=> UDP + Chitin (R02335, EC 2.4.1.16). Catalysed by chitin synthase: chs1 (112160399), 112162399.
* Chitin <=> N-Acetyl-D-glucosamine. Chitin + H2O <=> N-Acetyl-D-glucosamine + Chitin (R01206, EC 3.2.1.14). Catalysed by chitinase: 112144937, chia.1 (112144938), 112145322, 112158685, 112159591, 112159592.
* N-Acetyl-D-glucosamine <=> N-Acetyl-D-mannosamine (R01207, EC 5.1.3.8). Catalysed by N-acylglucosamine 2-epimerase: 112158918.
* Chitin <=> Chitobiose. Chitin + H2O <=> Chitobiose + Chitin (R02334, EC 3.2.1.14). Catalysed by chitinase: 112144937, chia.1, 112145322, 112158685, 112159591, 112159592.
* Chitobiose <=> N-Acetyl-D-glucosamine. Chitobiose + H2O <=> 2 N-Acetyl-D-glucosamine (R00022, EC 3.2.1.52). Catalysed by hexosaminidase: hexa, hexb.
* Uroporphyrinogen I <=> Coproporphyrinogen I. Uroporphyrinogen I <=> Coproporphyrinogen I + 4 CO2 (R04972, EC 4.1.1.37). Catalysed by uroporphyrinogen decarboxylase: urod.
* Heme <=> Biliverdin. Heme + 3 [Reduced NADPH---hemoprotein reductase] + 3 Oxygen <=> Biliverdin + CO + Fe2+ + 3 [Oxidized NADPH---hemoprotein reductase] + 3 H2O (R00311, EC 1.14.14.18). Catalysed by heme oxygenase 1: hmox1a (112146994), 112157371; heme oxygenase 2: hmox2a (112137078), hmox2b (112146201).
* Heme <=> Cytochrome c. Cytochrome c <=> Apocytochrome c + Heme (R02480, EC 4.4.1.17). Catalysed by cytochrome c heme-lyase: 112139070.
* Heme <=> Heme O. Heme + H2O + trans,trans-Farnesyl diphosphate <=> Heme O + Diphosphate (R07411, EC 2.5.1.141). Catalysed by heme o synthase: cox10 (112154035).

This pathway is Metabolic pathways - Oryzias melastigma (Indian medaka).
KEGG pathway oml01100
